AGORA2 Streptococcus agalactiae STIR CD 01, a genome-scale metabolic model of Streptococcus agalactiae STIR CD 01: subsystems with one or two reactions

- 2-Hydroxymuconate ⇌ 4-Oxalocrotonate in the cytosol. 4-oxalocrotonate tautomerase (EC 5.3.2.6), encoded by SAG0120_RS0108490.
- 2-Carboxy-2,5-dihydro-5-oxofuran-2-acetate + H+ → 5-Oxo-4,5-dihydrofuran-2-acetate + CO2 in the cytosol. 4-carboxymuconolactone decarboxylase (EC 4.1.1.44), encoded by QOR44_RS02390 or SAG0120_RS0100020.
Subsystem: Benzoate degradation

- ATP + Dimethylallyl diphosphate + H+ ⇌ Isopentenyladenosine-5-triphosphate + Diphosphate in the cytosol. 2-Isopentenyl-diphosphate:ATP delta2-isopentenyltransferase, encoded by WP_000690159.1 or SAG0120_RS0108315.
- ADP + Dimethylallyl diphosphate + H+ ⇌ Isopnetenyladenosine-5-diphosphate + Diphosphate in the cytosol. 2-Isopentenyl-diphosphate:ADP delta2-isopentenyltransferase, encoded by WP_000690159.1 or SAG0120_RS0108315.
Subsystem: Zeatin biosynthesis

- (Hydroxymethylphenyl)succinyl-CoA + NAD+ ⇌ Benzoylsuccinyl-CoA + H+ + NADH in the cytosol. (3S)-3-Hydroxyacyl-CoA:NAD+ oxidoreductase, encoded by SAG0120_RS0101350.
- 4-Methylmuconolactone ⇌ 3-Methylmuconolactone in the cytosol. 4-Carboxymethyl-4-methylbut-2-en-1,4-olide methylmutase, encoded by WP_001182531.1.
Subsystem: Toluene degradation

- 3-hydroxypropanoyl-CoA(4-) ⇌ H2O + acryloyl-CoA(4-) in the cytosol. 3-Hydroxypropionyl-CoA hydro-lyase, encoded by WP_000667368.1.
Subsystem: Carbon fixation pathways in prokaryotes

- CMP-N-acetyl-beta-neuraminate(2-) + alpha-N-acetylneuraminosyl-(2->3)-beta-D-galactosyl-(1->4)-beta-D-glucosylceramide(1-) ⇌ CMP + GD3 + H+ in the cytosol. CMP-N-acetylneuraminate:alpha-N-acetylneuraminyl-2,3-beta-D-galactoside alpha-2,8-N-acetylneuraminyltransferase, encoded by SAG0120_RS0106555.
- alpha-N-Acetylneuraminyl-2,3-beta-D-galactosyl-R + CMP-N-acetyl-beta-neuraminate(2-) ⇌ alpha-N-Acetylneuraminyl-2,8-alpha-N-acetylneuraminyl-2,3-beta-D- galactosyl-R + CMP + H+ in the cytosol. CMP-N-acetylneuraminate:alpha-N-acetylneuraminyl-2,3-beta-D-galactoside alpha-2,8-N-acetylneuraminyltransferase, encoded by SAG0120_RS0106555.
Subsystem: N-glycan degradation

- L-ascorbate-6-phosphate + H2O → 3-keto-L-gulonate-6-phosphate + H+ in the cytosol. L-ascorbate 6-phosphate lactonase (EC 3.1.1.-), encoded by SAG0120_RS0103035.
- D-Galactarate → 5-Dehydro-4-deoxy-D-glucarate + H2O in the cytosol. galactarate dehydratase (EC 4.2.1.42), encoded by SAG0120_RS0109680 or SAG0120_RS0100600 or WP_000134281.1.
Subsystem: Ascorbate and aldarate metabolism

- Holocarboxylase (biotin covalent bound to Lys residue of apoC) + ATP + Bicarbonate → ADP + Carboxybiotin-carboxyl-carrier protein + H+ + phosphate in the cytosol. biotin-carboxyl-carrier-protein:carbon-dioxide ligase (ADP-forming), encoded by (unknown gene and SAG0120_RS0105985 and SAG0120_RS0105205 and SAG0120_RS0105195) or WP_001084008.1.
- S-Adenosyl-L-methionine + Dethiobiotin + Sulfur → Biotin + 5-Deoxyadenosine + H+ + L-methionine in the cytosol. Biotin synthase (EC 2.8.1.6), encoded by 1154844.3.1309.peg.
Subsystem: Biotin metabolism

- Biuret + H2O ⇌ Allophanate + Ammonium in the cytosol. biuret amidohydrolase, encoded by WP_000594935.1 or SAG0120_RS0109255 or SAG0120_RS0102820 or def.
- Biuret + H2O + H+ ⇌ CO2 + Ammonium + Urea in the cytosol. Biuret amidohydrolase, encoded by SAG0120_RS0109255 or WP_000594935.1 or def or SAG0120_RS0102820.
Subsystem: Atrazine degradation

- (3S)-Citryl-CoA ⇌ Acetyl-CoA + H+ + Oxaloacetate in the cytosol. (3S)-citryl-CoA oxaloacetate-lyase (acetyl-CoA-forming), encoded by SAG0120_RS0101030 or WP_000134312.1.
- 2-Oxobutanoate + CO2 ⇌ H+ + Methyloxaloacetate in the cytosol. methyloxaloacetate carboxy-lyase (2-oxobutanoate-forming), encoded by SAG0120_RS0109210 or WP_000348826.1.
Subsystem: C5-branched dibasic acid metabolism

- 25(S)-trihydroxycoprostanoyl-CoA + NAD+ ⇌ 3a,7a-Dihydroxy-5b-24-oxocholestanoyl-CoA + H+ + NADH in the cytosol. 3alpha,7alpha,24-trihydroxy-5beta-cholestanoyl-CoA oxidoreductase (NAD), encoded by SAG0120_RS0101350.
Subsystem: Steroid metabolism

- L-Glutamyl-tRNA(Glu) + H+ + NADPH → L-Glutamate 1-semialdehyde + NADP+ + tRNA (Glu) in the cytosol. glutamyl-tRNA reductase (EC 1.2.1.70), no gene assigned.
- ATP + L-glutamate + tRNA (Glu) → AMP + L-Glutamyl-tRNA(Glu) + Diphosphate in the cytosol. Glutamyl-tRNA synthetase (EC 6.1.1.17), encoded by SAG0120_RS0103780.
Subsystem: tRNA Charging

- H2O + sphingomyelin betaine → choline phosphate(1-) + N-acylsphingosine + H+ in the cytosol. Sphingomyelin Phosphodiesterase (EC 3.1.4.12), encoded by WP_000033928.1 or SAG0120_RS0103915.
Subsystem: Sphingolipid metabolism

- 3a,7a-Dihydroxy-5b-24-oxocholestanoyl-CoA + CoA → chenodeoxycholoyl coenzyme a + Propanoyl-CoA in the cytosol. Propanoyl Coenzyme A C-Acyltransferase cytosolic, encoded by WP_000136503.1.
- NAD+ + 5beta-cholestane-3alpha,7alpha,26-triol ⇌ H+ + NADH + 3alpha,7alpha-dihydroxy-5beta-cholestan-26-al in the cytosol. Alcohol Dehydrogenase Bile Acid Biosynthesis, encoded by SAG0120_RS0104660 or QOR44_RS07990 or SAG0120_RS0104655.
Subsystem: Bile acid synthesis

- H2O + Isochorismate → 2,3-Dihydro-2,3-dihydroxybenzoate + Pyruvate in the cytosol. isochorismatase (EC 3.3.2.1), encoded by WP_000158740.1 or SAG0120_RS0101285 or WP_000128173.1.
Subsystem: Biosynthesis of siderophore group nonribosomal peptides

- CTP + 3-Deoxy-D-manno-2-octulosonate → CMP-3-deoxy-D-manno-octulosonate + Diphosphate in the cytosol. 3-deoxy-manno-octulosonate cytidylyltransferase (EC 2.7.7.38), encoded by WP_000664683.1 or SAG0120_RS0102770.
- dTDP-4-dehydro-6-deoxy-L-mannose(2-) + H+ + NADPH ⇌ dTDP-L-rhamnose + NADP+ in the cytosol. dTDP-4-dehydrorhamnose reductase, reversible (EC 1.1.1.133), encoded by SAG0120_RS0109720 or SAG0120_RS0109720.
Subsystem: Lipopolysaccharide biosynthesis

- Protein serine ⇌ [Protein]-D-serine in the cytosol. [Protein]-L-serine epimerase, encoded by SAG0120_RS0108150 or WP_000378349.1.
- ATP + Protein histidine → ADP + H+ + Protein N-pros-phosphohistidine in the cytosol. ATP:protein-L-histidine N(pi)-phosphotransferase, encoded by WP_000047534.1 or SAG0120_RS0102000.
Subsystem: Histone phosphorylation

- cis-2-Methyl-5-isopropylhexa-2,5-dienal + H2O + NAD+ ⇌ cis-2-Methyl-5-isopropylhexa-2,5-dienoic acid + 2 H+ + NADH in the cytosol. cis-2-Methyl-5-isopropylhexa-2,5-dienal dehydrogenase, encoded by SAG0120_RS0108615 or WP_000542450.1.
- H2O + NAD+ + trans-2-Methyl-5-isopropylhexa-2,5-dienal ⇌ 2 H+ + NADH + trans-2-Methyl-5-isopropylhexa-2,5-dienoic acid in the cytosol. trans-2-Methyl-5-isopropylhexa-2,5-dienal dehydrogenase, encoded by WP_000542450.1 or SAG0120_RS0108615.
Subsystem: Limonene and pinene degradation

- Benzaldehyde cyanohydrin ⇌ Benzaldehyde + hydrogen cyanide in the cytosol. Mandelonitrile benzaldehyde-lyase, encoded by WP_000934325.1.
Subsystem: Aminobenzoate degradation

- H2O + N-Methyl-2-oxoglutaramate ⇌ 2-Oxoglutarate + methylammonium in the cytosol. N-Methyl-2-oxoglutaramate methylamidohydrolase, encoded by WP_000824615.1 or WP_000231328.1 or WP_000392202.1.
Subsystem: Primary amine metabolism

- ITP(3-) + Oxaloacetate → CO2 + IDP(3-) + Phosphoenolpyruvate in the cytosol. ITP oxaloacetate carboxy lyase adding ITP phosphoenolpyruvate forming, irreversible, encoded by SAG0120_RS0108555 or WP_000595814.1.
Subsystem: Citric acid cycle

- H+ + Oxaloacetate → CO2 + Pyruvate in the cytosol. Oxaloacetate Decarboxylase (EC 1.1.1.38, 1.1.1.40, 4.1.1.-, 4.1.1.3), encoded by WP_000348826.1 or SAG0120_RS0109210.
- ATP + D-glycerate → 3-Phospho-D-glycerate + ADP + H+ in the cytosol. ATP:(R)-Glycerate 3-Phosphotransferase Ec:2.7.1.31, encoded by SAG0120_RS0106170 or SAG0120_RS0105485 or SAG0120_RS0108715 or WP_000869908.1.
Subsystem: Unassigned

- (Z)-Phenylacetaldehyde oxime ⇌ Benzyl cyanide + H2O in the cytosol. (Z)-phenylacetaldehyde-oxime hydro-lyase, encoded by WP_000369171.1 or SAG0120_RS0101405 or WP_000625941.1.
Subsystem: Cyanoamino acid metabolism

- H2O + Diphosphate → H+ + 2 phosphate in the cytosol. Inorganic Diphosphatase (EC 3.6.1.1), encoded by QOR44_RS06870 or SAG0120_RS0109580.
Subsystem: Oxidative phosphorylation

- ATP + Lipoate ⇌ lipoyl-AMP(1-) + Diphosphate in the cytosol. RE1944 (EC 2.3.1.65), encoded by SAG0120_RS0108595 or SAG0120_RS0104205.
Subsystem: Lipoate metabolism

- H2O + Se-Adenosylselenohomocysteine → Adenosine + Selenohomocysteine in the cytosol. Se-Adenosylselenohomocysteine Hydrolase (EC 3.3.1.1), encoded by WP_000158740.1 or SAG0120_RS0101285 or WP_000128173.1.
- ATP + H+ + selenate → Adenylylselenate + Diphosphate in the cytosol. Selenate Adenylyltransferase (EC 2.7.7.4), encoded by WP_000802346.1.
Subsystem: Selenoamino acid metabolism

- 2 H+ + 2 superoxide → Hydrogen peroxide + O2 in the cytosol. Superoxide Dismutase (EC 1.15.1.1), encoded by SAG0120_RS0106195.
- Hydrogen peroxide + Reduced thioredoxin → 2 H2O + Oxidized thioredoxin in the cytosol. hydrogen peroxide reductase (thioredoxin) (EC 1.11.1.7), encoded by SAG0120_RS0101565.
Subsystem: ROS detoxification

- H2O + Hypotaurine + NAD+ ⇌ H+ + NADH + Taurine in the cytosol. Hypotaurine:NAD+ Oxidoreductase, encoded by WP_000043879.1.
- L-arginine + Taurine ⇌ Ornithine + Taurocyamine in the cytosol. L-arginine:taurine amidinotransferase, encoded by SAG0120_RS0106775 or SAG0120_RS0102990 or fsa or SAG0120_RS0103375.
Subsystem: Taurine and hypotaurine metabolism

- ATP + Dephospho-CoA + H+ ⇌ Adenine + 2-(5-triphosphoribosyl)-3-dephospho-CoA in the cytosol. triphosphoribosyl-dephospho-CoA synthase, encoded by upp or SAG0120_RS0108220 or SAG0120_RS0109415 or QOR44_RS02145.
- H2O + Peptide-L-methionine + Oxidized thioredoxin ⇌ Peptide-L-methionine (R)-S-oxide + Reduced thioredoxin in the cytosol. Peptide-methionine thioredoxin-disulfide S-oxidoreductase, encoded by SAG0120_RS0102470.
Subsystem: Others

- N-[(R)-pantothenoyl]-L-cysteinate + ATP ⇌ N-((R)-4-Phosphopantothenoyl)-L-cysteine + ADP + H+ in the cytosol. ATP:Pantothenate 4-Phosphotransferase (EC 2.7.1.33), encoded by SAG0120_RS0102560.
Subsystem: CoA catabolism